Bacteroides fragilis 638R (maitevs/proyecto_redes): Nucleotide Metabolism
Organism: Bacteroides fragilis 638R
3 reactions and 3 genes.
The model file names no subsystems; reactions are grouped by the subsystem or pathway that their identifiers have in BiGG, VMH, KEGG or MetaCyc, so a group may be only a fragment of its pathway.

1. Adenylate kinase (Inorganic triphosphate), EC 2.7.4.3
   AMP + Triphosphate(5-) <-> ADP + Diphosphate  (cytosol)
   Genes: 862962_26_peg_1119

2. CTP Synthase (NH3), EC 6.3.4.2
   ATP-energy + Ammonium + UTP -> ADP + CTP + 2 H+ + phosphate  (cytosol)
   Genes: 862962_26_peg_2691

3. Phosphoribosylaminoimidazole carboxylase
   5-amino-1-(5-phospho-D-ribosyl)imidazole + ATP-energy + Bicarbonate -> 5-amino-1-(5-phospho-D-ribosyl)imidazole-4-carboxylate + ADP + H+ + phosphate  (cytosol)
   Genes: 862962_26_peg_4433